One subsystem of Path2Models BMID000000142669, a genome-scale metabolic model of Chamaesiphon minutus PCC 6605: 19 reactions and 22 genes.
The model assigns no subsystems; reactions are grouped by the KEGG pathway of their KEGG reaction, so a group may be only a fragment of its pathway. Arrows are two-way because the pipeline did not curate directions.

- D-fructofuranose 1,6-bisphosphate(4-) ⇌ D-glyceraldehyde 3-phosphate + glycerone phosphate in the intracellular. D-fructose-1,6-bisphosphate D-glyceraldehyde-3-phosphate-lyase (glycerone-phosphate-forming) (EC 4.1.2.13), encoded by Cha6605_2778 or Cha6605_3778 or Cha6605_6076.
- H(+) + NADH(2-) + 3-phosphonato-D-glyceroyl phosphate(4-) ⇌ D-glyceraldehyde 3-phosphate + NAD(+) + phosphate in the intracellular. D-glyceraldehyde-3-phosphate:NAD+ oxidoreductase (phosphorylating) (EC 1.2.1.12, 1.2.1.13, 1.2.1.59), encoded by Cha6605_1125 or Cha6605_3999 or Cha6605_3592.
- glycerone phosphate ⇌ D-glyceraldehyde 3-phosphate in the intracellular. D-glyceraldehyde-3-phosphate aldose-ketose-isomerase (EC 5.3.1.1), encoded by Cha6605_3080.
- H(+) + 3-phosphonato-D-glyceroyl phosphate(4-) + NADPH ⇌ NADP(+) + D-glyceraldehyde 3-phosphate + phosphate in the intracellular. D-glyceraldehyde-3-phosphate:NADP+ oxidoreductase (phosphorylating) (EC 1.2.1.13, 1.2.1.59), encoded by Cha6605_3592 or Cha6605_1125 or Cha6605_3999.
- sedoheptulose 7-phosphate(2-) + D-glyceraldehyde 3-phosphate ⇌ D-xylulose 5-phosphate(2-) + D-ribose 5-phosphate in the intracellular. Sedoheptulose-7-phosphate:D-glyceraldehyde-3-phosphate glycolaldehyde transferase (EC 2.2.1.1), encoded by Cha6605_5497.
- D-ribulose 5-phosphate(2-) ⇌ D-ribose 5-phosphate in the intracellular. D-ribose-5-phosphate aldose-ketose-isomerase (EC 5.3.1.20, 5.3.1.6), encoded by Cha6605_0265.
- D-xylulose 5-phosphate(2-) ⇌ D-ribulose 5-phosphate(2-) in the intracellular. D-Ribulose-5-phosphate 3-epimerase (EC 5.1.3.1), encoded by Cha6605_2999.
- H(+) + D-ribulose 1,5-bisphosphate(4-) + ADP ⇌ D-ribulose 5-phosphate(2-) + ATP in the intracellular. ATP:D-ribulose-5-phosphate 1-phosphotransferase (EC 2.7.1.19), encoded by Cha6605_3218 or Cha6605_3700.
- D-xylulose 5-phosphate(2-) + D-erythrose 4-phosphate(2-) ⇌ D-glyceraldehyde 3-phosphate + beta-D-fructofuranose 6-phosphate(2-) in the intracellular. D-Fructose 6-phosphate:D-glyceraldehyde-3-phosphate glycolaldehyde transferase (EC 2.2.1.1), encoded by Cha6605_5497.
- H2O + D-fructofuranose 1,6-bisphosphate(4-) ⇌ beta-D-fructofuranose 6-phosphate(2-) + phosphate in the intracellular. D-Fructose-1,6-bisphosphate 1-phosphohydrolase (EC 3.1.3.11), encoded by Cha6605_5869 or Cha6605_0618.
- NAD(+) + (S)-malate ⇌ NADH(2-) + CO(2) + pyruvate in the intracellular. (S)-malate:NAD+ oxidoreductase (decarboxylating) (EC 1.1.1.38, 1.1.1.39, 1.1.1.40, 4.1.1.3), encoded by Cha6605_4895.
- H(+) + oxaloacetate + phosphate ⇌ CO(2) + H2O + phosphoenolpyruvate in the intracellular. phosphate:oxaloacetate carboxy-lyase (adding phosphate;phosphoenolpyruvate-forming) (EC 4.1.1.31), encoded by Cha6605_5443.
- 2 H(+) + 2 3-phospho-D-glycerate ⇌ D-ribulose 1,5-bisphosphate(4-) + CO(2) + H2O in the intracellular. 3-phospho-D-glycerate carboxy-lyase (dimerizing; D-ribulose-1,5-bisphosphate-forming) (EC 4.1.1.39), encoded by Cha6605_0643 or Cha6605_0645.
- CO(2) + ADP + phosphoenolpyruvate ⇌ ATP + oxaloacetate in the intracellular. ATP:oxaloacetate carboxy-lyase (transphosphorylating;phosphoenolpyruvate-forming) (EC 4.1.1.49), encoded by Cha6605_5443.
- oxaloacetate + L-glutamate ⇌ 2-oxoglutarate + L-aspartate(1-) in the intracellular. L-Aspartate:2-oxoglutarate aminotransferase (EC 2.6.1.1), encoded by Cha6605_0125.
- pyruvate + L-glutamate ⇌ 2-oxoglutarate + L-alanine zwitterion in the intracellular. L-Alanine:2-oxoglutarate aminotransferase (EC 2.6.1.2), encoded by Cha6605_0098 or Cha6605_5618 or Cha6605_0125.
- D-erythrose 4-phosphate(2-) + glycerone phosphate ⇌ sedoheptulose 1,7-bisphosphate(4-) in the intracellular. Sedoheptulose 1,7-bisphosphate D-glyceraldehyde-3-phosphate-lyase (EC 4.1.2.-, 4.1.2.13), encoded by Cha6605_2778 or Cha6605_3778 or Cha6605_6076.
- sedoheptulose 7-phosphate(2-) + phosphate ⇌ sedoheptulose 1,7-bisphosphate(4-) + H2O in the intracellular. Sedoheptulose 1,7-bisphosphate 1-phosphohydrolase (EC 3.1.3.11, 3.1.3.37), encoded by Cha6605_5869.
- 3-phosphonato-D-glyceroyl phosphate(4-) + ADP ⇌ 3-phospho-D-glycerate + ATP in the intracellular. ATP:3-phospho-D-glycerate 1-phosphotransferase (EC 2.7.2.3), encoded by Cha6605_5253.

Subsystem: Carbon fixation in photosynthetic organisms